Cardiolipin Biosynthesis CL(10:0/15:1(11Z)/15:1(11Z)/22:1(11Z)) (PW004905)

Organism: Saccharomyces cerevisiae S288C
Source: YMDB

Reactions of these enzymes among the pathway's metabolites:
1. CDP-DG(16:0/16:0) + Glycerol 3-phosphate => PGP(16:0/16:0) + hydron + Cytidine monophosphate; enzyme: CDP-diacylglycerol--glycerol-3-phosphate 3-phosphatidyltransferase (PGS1)
2. PGP(16:0/16:0) + water => phosphate + PG(16:0/16:0); enzyme: Phosphatidylglycerophosphatase GEP4, mitochondrial (GEP4)
3. PG(16:0/16:0) + CDP-DG(16:0/16:0) => Cytidine monophosphate + Hydrogen Ion + CL(10:0/15:1(11Z)/15:1(11Z)/22:1(11Z)); enzyme: Cardiolipin synthase (CRD1)
4. CL(10:0/15:1(11Z)/15:1(11Z)/22:1(11Z)) => 1-MLCL(0:0/16:0/16:0/16:0); enzyme: Cld1p (N1P9W4)
5. PA(10:0/15:1(11Z)) + Hydrogen Ion + Cytidine triphosphate => Pyrophosphate + CDP-DG(10:0/15:1(11Z)); enzyme: Phosphatidate cytidylyltransferase (CDS1), Phosphatidate cytidylyltransferase, mitochondrial (TAM41)
6. CDP-DG(10:0/15:1(11Z)) + Glycerol 3-phosphate => PGP(16:0/16:0) + Hydrogen Ion + Cytidine monophosphate; enzyme: CDP-diacylglycerol--glycerol-3-phosphate 3-phosphatidyltransferase (PGS1)
7. 2-MLCL(16:0/16:0/16:0/0:0) => CL(10:0/15:1(11Z)/15:1(11Z)/22:1(11Z)); enzyme: Taz1p (N1NWI7)

Proteins:
Probable 1-acyl-sn-glycerol-3-phosphate acyltransferase (SLC1, YDL052C, P33333); Glycerol-3-phosphate O-acyltransferase 1 (GPT1, YBL011W, P32784); Glycerol-3-phosphate O-acyltransferase 2 (GPT2, YKR067W, P36148); Lysophospholipid acyltransferase (ALE1, YOR175C, Q08548); CDP-diacylglycerol--glycerol-3-phosphate 3-phosphatidyltransferase (PGS1, YCL004W, P25578); Phosphatidate cytidylyltransferase (CDS1, YBR029C, P38221); Cardiolipin synthase (CRD1, YDL142C, Q07560); Lipase 5 (TGL5, YOR081C, Q12043); Lipase 4 (TGL4, YKR089C, P36165); Phosphatidylglycerophosphatase GEP4, mitochondrial (GEP4, YHR100C, P38812); Taz1p (N1NWI7); Cld1p (N1P9W4); Mitochondrial distribution and morphology protein 35 (MDM35, YKL053C-A, O60200); Mitochondrial distribution and morphology protein 10 (MDM10, YAL010C, P18409); Maintenance of mitochondrial morphology protein 1 (MMM1, YLL006W, P41800); Mitochondrial distribution and morphology protein 34 (MDM34, YGL219C, P53083); Phosphatidate cytidylyltransferase, mitochondrial (TAM41, YGR046W, P53230); Protein UPS1, mitochondrial (UPS1, YLR193C, Q05776); Lysophosphatidic acid:oleoyl-CoA acyltransferase 1 (LOA1, YPR139C, Q06508); Mitochondrial distribution and morphology protein 12 (MDM12, YOL009C, Q92328)

Metabolites:
Coenzyme A; Glycerol 3-phosphate; Pyrophosphate; LPA(16:0/0:0); Cytidine triphosphate; Palmityl-CoA; Dihydroxyacetone phosphate; Cytidine monophosphate; NADPH; NADP; hexadec-2-enoyl-CoA; palmitoyl-CoA; hydron; water; phosphate; PA(16:0/16:1(9Z)); CL(10:0/15:1(11Z)/15:1(11Z)/22:1(11Z)); 1-MLCL(0:0/16:0/16:0/16:0); 2-MLCL(16:0/16:0/16:0/0:0); CDP-DG(10:0/15:1(11Z)); CDP-DG(16:0/16:0); PA(10:0/15:1(11Z)); PGP(16:0/16:0); PG(16:0/16:0); Glycerone phosphate